A KEGG organism pathway
Organism: Pseudomonas simiae PICF7 (Prokaryotes > Bacteria > other Gammaproteobacteria > Pseudomonas)
Genes are placed on KEGG's reference pathway by orthology. The organism may not use every step.

Reaction sequence 1:
1) Nicotinate => 6-Hydroxynicotinate. Nicotinate + H2O + 2 Ferricytochrome <=> 6-Hydroxynicotinate + 2 Ferrocytochrome + 2 H+ (R09473, EC 1.17.2.1). Catalysed by nicotinate dehydrogenase subunit A: PFLUOLIPICF724365; nicotinate dehydrogenase subunit B: PFLUOLIPICF724360.
2) 6-Hydroxynicotinate => 2,5-Dihydroxypyridine. 6-Hydroxynicotinate + NADH + Oxygen + H+ <=> 2,5-Dihydroxypyridine + NAD+ + CO2 + H2O (R08764, EC 1.14.13.114). Catalysed by 6-hydroxynicotinate 3-monooxygenase: PFLUOLIPICF724380.
3) 2,5-Dihydroxypyridine => N-Formylmaleamic acid. 2,5-Dihydroxypyridine + Oxygen <=> N-Formylmaleamic acid (R09125, EC 1.13.11.9). Catalysed by 2,5-dihydroxypyridine 5,6-dioxygenase: PFLUOLIPICF724375.
4) N-Formylmaleamic acid => Maleamate. N-Formylmaleamic acid + H2O <=> Maleamate + Formate (R09126, EC 3.5.1.106). Catalysed by N-formylmaleamate deformylase: PFLUOLIPICF724385.
5) Maleamate => Maleic acid. Maleic acid + Ammonia <=> Maleamate + H2O (R03540, EC 3.5.1.107). Catalysed by maleamate amidohydrolase: PFLUOLIPICF724395.
6) Maleic acid <=> Fumarate (R01087, EC 5.2.1.1). Catalysed by maleate isomerase: PFLUOLIPICF724390.

Reaction sequence 2 (genes listed for only part of it):
1) L-Aspartate => Iminoaspartate. L-Aspartate + Oxygen <=> Iminoaspartate + Hydrogen peroxide (R00481, EC 1.4.3.16). Catalysed by L-aspartate oxidase: PFLUOLIPICF701090.
2) Iminoaspartate => Quinolinate. Quinolinate + 2 H2O + Orthophosphate <=> Iminoaspartate + Glycerone phosphate (R04292, EC 2.5.1.72). Catalysed by quinolinate synthase: PFLUOLIPICF714165.
3) Quinolinate => Nicotinate D-ribonucleotide. Reaction R03348. No gene is listed for this step.
4) Nicotinate D-ribonucleotide <=> Deamino-NAD+. ATP + Nicotinate D-ribonucleotide <=> Diphosphate + Deamino-NAD+ (R03005, EC 2.7.7.18). Catalysed by nicotinate-nucleotide adenylyltransferase: PFLUOLIPICF711735.
5) Deamino-NAD+ => NAD+. ATP + Deamino-NAD+ + Ammonia <=> AMP + Diphosphate + NAD+ (R00189, EC 6.3.1.5). Catalysed by NAD+ synthase: PFLUOLIPICF725850, PFLUOLIPICF705620.

Further reactions:
- Succinate semialdehyde => Succinate. Succinate semialdehyde + NAD+ + H2O <=> Succinate + NADH + H+ (R00713, EC 1.2.1.16, 1.2.1.24). Catalysed by succinate-semialdehyde dehydrogenase / glutarate-semialdehyde dehydrogenase: gabD (PFLUOLIPICF707310); succinate-semialdehyde dehydrogenase: PFLUOLIPICF717645.
- Succinate semialdehyde => Succinate. Succinate semialdehyde + NADP+ + H2O <=> Succinate + NADPH + H+ (R00714, EC 1.2.1.16, 1.2.1.79). Catalysed by succinate-semialdehyde dehydrogenase / glutarate-semialdehyde dehydrogenase: gabD; succinate-semialdehyde dehydrogenase: PFLUOLIPICF717645.
- Nicotinate D-ribonucleotide <=> Nicotinate. Nicotinate D-ribonucleotide + Diphosphate + ADP + Orthophosphate <=> Nicotinate + 5-Phospho-alpha-D-ribose 1-diphosphate + ATP + H2O + H+ (R01724, EC 6.3.4.21). Catalysed by nicotinate phosphoribosyltransferase: PFLUOLIPICF725855, PFLUOLIPICF705615.
- Nicotinate D-ribonucleotide => Nicotinate D-ribonucleoside. Nicotinate D-ribonucleotide + H2O <=> Nicotinate D-ribonucleoside + Orthophosphate (R03346, EC 3.1.3.5). Catalysed by 5'-nucleotidase: PFLUOLIPICF728410; 5'/3'-nucleotidase: PFLUOLIPICF701885.
- Deamino-NAD+ => Nicotinate D-ribonucleotide. Deamino-NAD+ + H2O <=> AMP + Nicotinate D-ribonucleotide (R03004, EC 3.6.1.22, 3.6.1.9). Catalysed by NAD+ diphosphatase: PFLUOLIPICF724520; nucleoside triphosphate diphosphatase: PFLUOLIPICF716190.
- Nicotinamide => Nicotinate. Nicotinamide + H2O <=> Nicotinate + Ammonia (R01268, EC 3.5.1.19). Catalysed by nicotinamidase/pyrazinamidase: PFLUOLIPICF725860.
- NAD+ => Nicotinamide D-ribonucleotide. NAD+ + H2O <=> AMP + Nicotinamide D-ribonucleotide (R00103, EC 3.6.1.22, 3.6.1.9). Catalysed by NAD+ diphosphatase: PFLUOLIPICF724520; nucleoside triphosphate diphosphatase: PFLUOLIPICF716190.
- Nicotinamide D-ribonucleotide <=> NAD+. ATP + Nicotinamide D-ribonucleotide <=> Diphosphate + NAD+ (R00137, EC 2.7.7.18). Catalysed by nicotinate-nucleotide adenylyltransferase: PFLUOLIPICF711735.
- NAD+ => NADP+. ATP + NAD+ <=> ADP + NADP+ (R00104, EC 2.7.1.23). Catalysed by NAD+ kinase: ppnK (PFLUOLIPICF725020).
- NAD+ <=> NADP+. NADPH + NAD+ <=> NADP+ + NADH (R00112, EC 1.6.1.1). Catalysed by NAD(P) transhydrogenase: PFLUOLIPICF700550.
- NAD+ <=> NADP+. NADPH + NAD+ + H+ <=> NADP+ + NADH + H+ (R13176, EC 7.1.1.1). Catalysed by proton-translocating NAD(P)+ transhydrogenase subunit alpha: PFLUOLIPICF707680, PFLUOLIPICF707685; proton-translocating NAD(P)+ transhydrogenase subunit beta: PFLUOLIPICF707690.
- Nicotinamide D-ribonucleotide => Nicotinate D-ribonucleotide. Nicotinamide D-ribonucleotide + H2O <=> Nicotinate D-ribonucleotide + Ammonia (R02322, EC 3.5.1.42). Catalysed by nicotinamide-nucleotide amidase: PFLUOLIPICF702420, PFLUOLIPICF723660, PFLUOLIPICF723945.
- Nicotinamide D-ribonucleotide => Nicotinamide-beta-riboside. Nicotinamide D-ribonucleotide + H2O <=> Nicotinamide-beta-riboside + Orthophosphate (R02323, EC 3.1.3.5). Catalysed by 5'-nucleotidase: PFLUOLIPICF728410; 5'/3'-nucleotidase: PFLUOLIPICF701885.

Compounds on the reference map, across all species:
NAD+; NADP+; Pyruvate; Succinate; L-Aspartate; Glycerone phosphate; Fumarate; Nicotinamide; Propanoate; Succinate semialdehyde; Nicotinate; 4-Aminobutanoate; Nicotinamide D-ribonucleotide; Nicotine; Deamino-NAD+; 2,3-Dimethylmaleate; 6-Hydroxynicotinate; (S)-6-Hydroxynicotine; 2,5-Dihydroxypyridine; Nicotinate D-ribonucleotide; 6-Hydroxypseudooxynicotine; Maleic acid; Maleamate; Methylitaconate; 1-Methylnicotinamide; 2-Methyleneglutarate; (R)-6-Hydroxynicotine; 2,6-Dihydroxypyridine; Nicotinamide-beta-riboside; 2,3,6-Trihydroxypyridine; (2R,3S)-2,3-Dimethylmalate; Quinolinate; 6-Oxo-1,4,5,6-tetrahydronicotinate; Nicotinurate; Iminoaspartate; Nicotinate D-ribonucleoside; N1-Methyl-2-pyridone-5-carboxamide; N1-Methyl-4-pyridone-5-carboxamide; 1-Methylpyrrolinium; 2,6-Dihydroxynicotinate; 2,6-Dihydroxypseudooxynicotine; 4-Methylaminobutyrate; 2,6-Dihydroxy-N-methylmyosmine; Blue pigment; 2-Formylglutarate; (R)-Nicotine; (S)-2-(Hydroxymethyl)glutarate; N-Formylmaleamic acid; 4-Oxo-1-(3-pyridyl)-1-butanone; 3-Succinoylpyridine; 6-Hydroxy-3-succinoylpyridine; Pseudooxynicotine; 3,3'-Bipyridine-2,2',5,5',6,6'-hexol; 5-(N-Methyl-4,5-dihydro-1H-pyrrol-2-yl)pyridin-2-ol; N-Methylmyosmine

Name of this pathway: Nicotinate and nicotinamide metabolism - Pseudomonas simiae PICF7
KEGG pathway pff00760
Class: Metabolism > Metabolism of cofactors and vitamins

Modules complete in this genome:
- Nicotinate degradation, nicotinate => fumarate (M00622)

Related pathways:
- Citrate cycle (TCA cycle); Alanine, aspartate and glutamate metabolism; Tryptophan metabolism; Pyruvate metabolism; C5-Branched dibasic acid metabolism
